Path2Models BMID000000142141: Sulfur metabolism
Organism: Klebsiella pneumoniae subsp. pneumoniae 1084
13 reactions and 13 genes.
The model assigns no subsystems; reactions are grouped by the KEGG pathway of their KEGG reaction, so a group may be only a fragment of its pathway. Arrows are two-way because the pipeline did not curate directions.

- acetate + L-cysteine zwitterion ⇌ O-acetyl-L-serine zwitterion + hydrogen sulfide in the intracellular. O3-acetyl-L-serine:hydrogen-sulfide 2-amino-2-carboxyethyltransferase (EC 2.5.1.47, 2.5.1.49, 2.5.1.65, 4.2.99.8), encoded by A79E_1331 or A79E_1339 or A79E_3874.
- CoA + O-acetyl-L-serine zwitterion ⇌ acetyl-CoA(4-) + L-serine in the intracellular. acetyl-CoA:L-serine O-acetyltransferase (EC 2.3.1.30), encoded by A79E_0164.
- 3 H2O + 3 NADP(+) + hydrogen sulfide ⇌ 3 H(+) + 3 NADPH + HSO(3)(-) in the intracellular. hydrogen-sulfide:NADP+ oxidoreductase (EC 1.8.1.2, 1.8.2.2), encoded by A79E_0979 or A79E_0980.
- CO(2) + ammonioacetaldehyde + succinate(2-) + HSO(3)(-) ⇌ 2-oxoglutarate + taurine + dioxygen in the intracellular. Taurine, 2-oxoglutarate:O2 oxidoreductase (sulfite-forming) (EC 1.14.11.17), encoded by A79E_3971.
- H(+) + thioredoxin disulfide + adenosine 3',5'-bisphosphate + HSO(3)(-) ⇌ thioredoxin + 3'-phosphoadenosine-5'-phosphosulfate in the intracellular. adenosine 3',5'-bisphosphate,sulfite:oxidized-thioredoxin oxidoreductase (3'-phosphoadenosine-5'-phosphosulfate -forming) (EC 1.8.4.8), encoded by A79E_0981.
- H(+) + 3'-phosphoadenosine-5'-phosphosulfate + ADP ⇌ adenosine 5'-phosphosulfate + ATP in the intracellular. ATP:adenylylsulfate 3'-phosphotransferase (EC 2.7.1.25), encoded by A79E_0986 or A79E_4587.
- H(+) + ATP + sulfate ⇌ diphosphate(3-) + adenosine 5'-phosphosulfate in the intracellular. ATP:sulfate adenylyltransferase (EC 2.7.7.4), encoded by A79E_0984 or A79E_0985.
- H2O + 3'-phosphoadenosine-5'-phosphosulfate ⇌ adenosine 5'-phosphosulfate + phosphate in the intracellular. 3'-Phospho-5'-adenylyl sulfate 3'-phosphohydrolase (EC 3.1.3.7), encoded by A79E_4587 or A79E_0986.
- H(+) + sulfate + ADP ⇌ adenosine 5'-phosphosulfate + phosphate in the intracellular. ADP:sulfate adenylyltransferase (EC 2.7.7.5), encoded by A79E_0984 or A79E_0985.
- H2O + adenosine 5'-phosphosulfate ⇌ 2 H(+) + AMP + sulfate in the intracellular. Adenylylsulfate sulfohydrolase (EC 3.6.2.1), encoded by A79E_0984 or A79E_0985.
- 8 H(+) + 3 reduced ferredoxin + HSO(3)(-) ⇌ 3 oxidized ferredoxin + 3 H2O + hydrogen sulfide in the intracellular. Hydrogen-sulfide:ferredoxin oxidoreductase (EC 1.8.7.1), encoded by A79E_0979 or A79E_0980.
- 3 H2O + hydrogen sulfide + an oxidized electron acceptor ⇌ 6 H(+) + AH2 + HSO(3)(-) in the intracellular. hydrogen-sulfide:acceptor oxidoreductase (EC 1.8.99.1), encoded by A79E_0979 or A79E_0980.
- CoA + O-succinyl-L-homoserinate(1-) ⇌ L-homoserine zwitterion + succinyl-CoA(5-) in the intracellular. Succinyl-CoA:L-homoserine O-succinyltransferase (EC 2.3.1.46), encoded by A79E_4791.

Genes: A79E_0984, A79E_0985, A79E_0986, A79E_4587, A79E_1331, A79E_1339, A79E_3874, A79E_0164, A79E_4791, A79E_3971, A79E_0981, A79E_0979, A79E_0980